AGORA2 Helicobacter pylori Shi417: Pyruvate metabolism
Organism: Helicobacter pylori Shi417
10 reactions and 18 genes.
Reactions are grouped by the subsystem they have in other AGORA2 strains.

reaction | equation | compartment | EC | gene rule | PMID
ACCOACL: Acetyl-CoA:carbon-dioxide ligase (ADP-forming) | Acetyl-CoA + Carboxybiotin-carboxyl-carrier protein -> Holocarboxylase (biotin covalent bound to Lys residue of apoC) + Malonyl-CoA | cytoplasm | 6.4.1.2 | HPSH417_RS02620 and HPSH417_RS04550 | -
ACKr: acetate kinase | Acetate + ATP <-> Acetyl phosphate + ADP | cytoplasm | 2.7.2.1 | HPSH417_RS04290 or WP_000404851.1 | -
PTAr: phosphotransacetylase | Acetyl-CoA + hydrogenphosphate <-> Acetyl phosphate + Coenzyme A | cytoplasm | 2.3.1.8 | HPSH417_RS04295 or WP_001161793.1 | -
ACOAH: Acyl-CoA hydrolase | Acyl coenzyme A + Water <-> R total + Coenzyme A + 2 proton | cytoplasm | - | HPSH417_RS04230 | -
ACTNR: (R)-Acetoin racemase | (R)-Acetoin <-> (S)-Acetoin | cytoplasm | - | WP_000861441.1 or HPSH417_RS07655 | -
AHGDH: (S)-alpha-hydroxyglutarate dehydrogenase | Nicotinamide adenine dinucleotide + (S)-2-Hydroxyglutarate <-> 2-Oxoglutarate + proton + Nicotinamide adenine dinucleotide - reduced | cytoplasm | - | WP_000285159.1 or HPSH417_RS00465 | -
ALCD19: alcohol dehydrogenase (glycerol) | D-Glyceraldehyde + proton + Nicotinamide adenine dinucleotide - reduced <-> Glycerol + Nicotinamide adenine dinucleotide | cytoplasm | 1.1.1.1 | HPSH417_RS05175 | -
GLYOX: Hydroxyacylglutathione Hydrolase | Water + (R)-S-lactoylglutathionate(1-) -> Reduced glutathione + proton + D-lactate | cytoplasm | 3.1.2.6 | HPSH417_RS03830 | -
POR4: Pyruvate-flavodoxin oxidoreductase (EC 1.2.7.-) | Acetyl-CoA + Carbon dioxide + Reduced ferredoxin <-> Coenzyme A + Oxidized ferredoxin + proton + Pyruvate | cytoplasm | 1.2.7.1 | HPSH417_RS05200 or HPSH417_RS05215 or HPSH417_RS05210 or HPSH417_RS05205 | -
ACHBS: 2-aceto-2-hydroxybutanoate synthase | 2-Oxobutanoate + proton + Pyruvate -> (S)-2-Aceto-2-hydroxybutanoate + Carbon dioxide | cytoplasm | 2.2.1.6 | WP_000751006.1 | -

Genes: HPSH417_RS02620, HPSH417_RS04550, WP_000751006.1, HPSH417_RS04290, WP_000404851.1, HPSH417_RS04230, WP_000861441.1, HPSH417_RS07655, WP_000285159.1, HPSH417_RS00465, HPSH417_RS05175, HPSH417_RS03830, HPSH417_RS05200, HPSH417_RS05215, HPSH417_RS05210, HPSH417_RS05205, HPSH417_RS04295, WP_001161793.1